One subsystem of 85698.0 (lanl/friendlyNets), a genome-scale metabolic model of Achromobacter xylosoxidans: 5 reactions and 7 genes.
The model file names no subsystems; reactions are grouped by the subsystem or pathway that their identifiers have in BiGG, VMH, KEGG or MetaCyc, so a group may be only a fragment of its pathway.

reaction | equation | compartment | EC | gene rule | PMID
dTTP:alpha-D-glucose-1-phosphate thymidylyltransferase | Glucose-1-phosphate + TTP → PPi + dTDPglucose | cytosol | 2.7.7.24 | WP_006389691.1 | -
dTDPglucose 4,6-hydro-lyase | dTDPglucose → H2O + dTDP-4-oxo-6-deoxy-D-glucose | cytosol | 4.2.1.46 | WP_006389690.1 | -
dTDP-4-dehydro-6-deoxy-D-glucose 3,5-epimerase | dTDP-4-oxo-6-deoxy-D-glucose ⇌ dTDP-4-oxo-L-rhamnose | cytosol | 5.1.3.13 | WP_006389692.1 or WP_070540231.1 | -
dTDP-6-deoxy-L-mannose:NADP+ 4-oxidoreductase | dTDP-rhamnose + NADP ⇌ NADPH + H+ + dTDP-4-oxo-L-rhamnose | cytosol | 1.1.1.133 | WP_006387988.1 | -
1D-myo-Inositol 3-phosphate phosphohydrolase | Inositol 3-phosphate + H2O → Phosphate + L-Inositol | cytosol | 3.1.3.25 | WP_006386537.1 or I6I48_RS08690 [WP_006388807.1] | -

Genes: WP_006389692.1, WP_070540231.1, WP_006389690.1, WP_006389691.1, WP_006386537.1, I6I48_RS08690, WP_006387988.1

Subsystem: Streptomycin biosynthesis